Flavonoid, isoflavonoid, and polyphenol metabolism in Klebsiella pneumoniae 500 1420
Subsystem of AGORA2 Klebsiella pneumoniae 500 1420, a genome-scale metabolic model of Klebsiella pneumoniae 500 1420, version 2.01. It holds 26 reactions and 26 genes.
Reactions are grouped by the subsystem they have in other AGORA2 strains.

1. S-Adenosyl-L-methionine:zymosterol C-methyltransferase (AMZMT)
   S-Adenosyl-L-methionine + zymosterol <=> S-Adenosyl-L-homocysteine + Fecosterol + H+  (cytoplasm)
   Genes: WP_002915933.1 or J052_RS04845

2. S-Adenosyl-L-methionine: Cycloartenol Methyltransferase (CARTNLMT)
   S-Adenosyl-L-methionine + Cycloartenol <=> 24-Methylenecycloartanol + S-Adenosyl-L-homocysteine + H+  (cytoplasm)
   Genes: J052_RS04845 or WP_002915933.1

3. S-Adenosyl-L-methionine:cytochrome-c-L-lysine N6-methyltransferase (CCLYSMT)
   Protein N6,N6-dimethyl-L-lysine + S-Adenosyl-L-methionine <=> Protein N6,N6,N6-trimethyl-L-lysine + S-Adenosyl-L-homocysteine  (cytoplasm)
   Genes: J052_RS07765

4. S-Adenosyl-L-methionine:calmodulin-L-lysine N6-methyltransferase (CLYSMT)
   S-Adenosyl-L-methionine + Calmodulin L-lysine <=> S-Adenosyl-L-homocysteine + Calmodulin N6-methyl-L-lysine + H+  (cytoplasm)
   Genes: J052_RS07765

5. S-adenosyl-L-methionine:16-methoxy-2,3-dihydro-3-hydroxytabersonine N-methyltransferase (MDHHTMT)
   16-Methoxy-2,3-dihydro-3-hydroxytabersonine + S-Adenosyl-L-methionine <=> S-Adenosyl-L-homocysteine + Deacetoxyvindoline + H+  (cytoplasm)
   Genes: J052_RS21985 or WP_002888841.1

6. S-Adenosyl-L-methionine:5,7,4-trihydroxyflavone 4-O-methyltransferase (SMTHFMT)
   S-Adenosyl-L-methionine + Apigenin <=> Acacetin + S-Adenosyl-L-homocysteine + H+  (cytoplasm)
   Genes: J052_RS11310 or WP_002907788.1

7. 2,7-dihydroxy-4-methoxyisoflavanone hydro-lyase (DHMISHL)
   2,7-Dihydroxy-4-methoxyisoflavanone <=> Formononetin + H2O  (cytoplasm)
   Genes: WP_002894164.1

8. hydroxycinnamoyl-CoA:anthocyanidin 3,5-diglucoside 5-O-glucoside-6-O-hydroxycinnamoyltransferase (HCCOAHCLT)
   Caffeoyl-CoA + Pelargonidin 3,5-di-beta-D-glucoside <=> CoA + H+ + Pelargonidin 3-glucoside 5-caffeoylglucoside  (cytoplasm)
   Genes: J052_RS26645

9. hydroxycinnamoyl-CoA:anthocyanidin 3,5-diglucoside 5-O-glucoside-6-O-hydroxycinnamoyltransferase (HCCOAHCMLT)
   Caffeoyl-CoA + Delphinidin 3,5-diglucoside <=> CoA + Delphinidin 3-glucoside 5-caffoyl-glucoside + H+  (cytoplasm)
   Genes: J052_RS26645

10. hydroxycinnamoyl-CoA:anthocyanidin 3,5-diglucoside 5-O-glucoside-6-O-hydroxycinnamoyltransferase (HCCOAHCT)
   4-coumaroyl-CoA(4-) + Pelargonidin 3,5-di-beta-D-glucoside <=> Pelargonidin 3-O-beta-D-glucoside 5-O-(6-coumaroyl-beta-D-glucoside) + CoA  (cytoplasm)
   Genes: J052_RS26645

11. hydroxycinnamoyl-CoA:anthocyanidin 3,5-diglucoside 5-O-glucoside-6-O-hydroxycinnamoyltransferase (HCLCOAHCT)
   4-coumaroyl-CoA(4-) + Delphinidin 3,5-diglucoside <=> Delphinidin 3-O-beta-D-glucoside 5-O-(6-coumaroyl-beta-D-glucoside) + CoA  (cytoplasm)
   Genes: J052_RS26645

12. hydroxycinnamoyl-CoA:anthocyanidin 3,5-diglucoside 5-O-glucoside-6-O-hydroxycinnamoyltransferase (HCMLCOAHCLT)
   Caffeoyl-CoA + Cyanin <=> Cyanidin 3-glucoside 5-caffeoylglucoside + CoA + H+  (cytoplasm)
   Genes: J052_RS26645

13. hydroxycinnamoyl-CoA:anthocyanidin 3,5-diglucoside 5-O-glucoside-6-O-hydroxycinnamoyltransferase (HCMLCOAHCT)
   4-coumaroyl-CoA(4-) + Cyanin <=> Cyanidin 3-O-beta-D-glucoside 5-O-(6-coumaroyl-beta-D-glucoside) + CoA  (cytoplasm)
   Genes: J052_RS26645

14. 2-hydroxy-2,3-dihydrogenistein hydro-lyase (genistein-forming) (HDHGHL)
   2-Hydroxy-2,3-dihydrogenistein <=> Genistein + H2O  (cytoplasm)
   Genes: WP_002894164.1

15. Malonyl-CoA:anthranilate N-malonyltransferase (MCOAMT)
   anthranilate + Malonyl-CoA <=> CoA + N-Malonylanthranilate  (cytoplasm)
   Genes: J052_RS21775 or WP_002889295.1

16. 4-Methylcatechol:oxygen 1,2-oxidoreductase(decyclizing) (MCOOR)
   4-Methylcatechol + O2 <=> 3-Methyl-cis,cis-muconate + 2 H+  (cytoplasm)
   Genes: WP_002906469.1 or J052_RS11965

17. (R)-mandelate:NAD+ 2-oxidoreductase (MNDLTOR)
   NAD+ + (R)-Mandelate <=> Benzoylformate + H+ + NADH  (cytoplasm)
   Genes: WP_002913227.1 or J052_RS12480 or WP_002920570.1 or WP_004884666.1 or J052_RS01620

18. quercetin:oxygen 2,3-oxidoreductase (decyclizing) (QRCTNOR)
   O2 + Quercetin <=> 2-Protocatechoylphloroglucinolcarboxylate + carbon monoxide  (cytoplasm)
   Genes: WP_002920779.1 or WP_002898931.1

19. (R)-(+)-Citronellal:NAD+ Oxidoreductase (RCTRNLOR)
   H2O + NAD+ + (R)-(+)-Citronellal <=> Citronellate + 2 H+ + NADH  (cytoplasm)
   Genes: J052_RS12480 or WP_002913227.1 or WP_002920570.1 or WP_004884666.1 or J052_RS01620

20. (S)-(-)-Citronellal:NAD+ Oxidoreductase (SCTRNLOR)
   H2O + NAD+ + (S)-3,7-Dimethyloct-6-enal <=> Citronellate + 2 H+ + NADH  (cytoplasm)
   Genes: WP_002920570.1 or WP_002913227.1 or J052_RS12480 or WP_004884666.1 or J052_RS01620

21. UDPglucose:trans-cinnamate beta-D-glucosyltransferase (TCNMTGT)
   trans-Cinnamate + UDPglucose <=> trans-Cinnamoyl beta-D-glucoside + UDP  (cytoplasm)
   Genes: WP_002883321.1

22. 2,7,4-trihydroxyisoflavanone hydro-lyase (daidzein-forming) (THIFHL)
   2,7,4-Trihydroxyisoflavanone <=> Daidzein + H2O  (cytoplasm)
   Genes: WP_002894164.1

23. thiomorpholine-3-carboxylate:NADP+ 5,6-oxidoreductase (TMCOR)
   NADP+ + Thiomorpholine 3-carboxylate <=> 3,4-Dehydrothiomorpholine-3-carboxylate + H+ + NADPH  (cytoplasm)
   Genes: J052_RS16950 or WP_002898812.1

24. thiomorpholine-3-carboxylate:NAD+ 5,6-oxidoreductase (TMRPNCOR)
   NAD+ + Thiomorpholine 3-carboxylate <=> 3,4-Dehydrothiomorpholine-3-carboxylate + H+ + NADH  (cytoplasm)
   Genes: WP_002898812.1 or J052_RS16950

25. violaxanthin-neoxanthin isomerase (epoxide-opening) (VXNTHNNI)
   Violaxanthin <=> Neoxanthin  (cytoplasm)
   Genes: J052_RS18255 or J052_RS22795 or J052_RS12395

26. violaxanthin-neoxanthin isomerase (epoxide-opening) (VXTHNNXI)
   9-cis-Neoxanthin <=> 9-cis-Violaxanthin  (cytoplasm)
   Genes: J052_RS22795 or J052_RS12395 or J052_RS18255